bin_006 (David-Lee86/min-com-choc): glycerol degradation I
Organism: an organism or community that the file does not name
3 reactions and 3 genes.

1. glycerol transport in/out via diffusion reversible
   glycerol [extracellular] → glycerol [cytosol]

2. ATP:glycerol 3-phosphotransferase
   glycerol + ATP → H+ + sn-glycerol 3-phosphate + ADP  (cytosol)
   Genes: (bin_006_contig45_59868_60962_-) or (bin_006_contig45_60989_61390_-)

3. DL-glycerol 3-phosphate oxidase (misleading)
   an electron-transfer quinone + sn-glycerol 3-phosphate → an electron-transfer quinol + glycerone phosphate  (cytosol)
   Genes: bin_006_contig59_152823_154349_-